A KEGG organism pathway
Organism: Cupriavidus sp. Agwp_2 (Prokaryotes > Bacteria > Betaproteobacteria > Cupriavidus) (part 2 of 3)
The steps and any description are KEGG's general ones. This genome's genes are matched to them by orthology.

[Further reactions]
* Acetyl-CoA <=> Malonyl-CoA. ATP + Acetyl-CoA + HCO3- <=> ADP + Orthophosphate + Malonyl-CoA (R00742, EC 6.4.1.2). Catalysed by acetyl-CoA carboxylase, biotin carboxylase subunit: accC (LPA45_14735); acetyl-CoA carboxylase carboxyl transferase subunit alpha: LPA45_05635; acetyl-CoA carboxylase carboxyl transferase subunit beta: accD (LPA45_12025); acetyl-CoA carboxylase biotin carboxyl carrier protein: accB (LPA45_14730); acetyl-CoA/propionyl-CoA/long-chain acyl-CoA carboxylase, biotin carboxylase, biotin carboxyl carrier protein: LPA45_07605.
* 3-Hydroxypropionyl-CoA <=> Propenoyl-CoA. 3-Hydroxypropionyl-CoA <=> Propenoyl-CoA + H2O (R03045, EC 4.2.1.17). Catalysed by enoyl-CoA hydratase: LPA45_15460.
* Propenoyl-CoA <=> Propanoyl-CoA. Propanoyl-CoA + NADP+ <=> Propenoyl-CoA + NADPH + H+ (R00919, EC 1.3.1.-). Catalysed by acrylyl-CoA reductase (NADPH): LPA45_15575.
* Propanoyl-CoA <=> (S)-Methylmalonyl-CoA. ATP + Propanoyl-CoA + HCO3- <=> ADP + Orthophosphate + (S)-Methylmalonyl-CoA (R01859, EC 6.4.1.3). Catalysed by acetyl-CoA/propionyl-CoA/long-chain acyl-CoA carboxylase, biotin carboxylase, biotin carboxyl carrier protein: LPA45_07605.
* 3-Methylfumaryl-CoA <=> (3S)-Citramalyl-CoA. 3-Methylfumaryl-CoA + H2O <=> (3S)-Citramalyl-CoA (R09282, EC 4.2.1.153). Catalysed by 3-methylfumaryl-CoA hydratase: LPA45_23865.
* Crotonoyl-CoA <=> (S)-3-Hydroxybutanoyl-CoA. (S)-3-Hydroxybutanoyl-CoA <=> Crotonoyl-CoA + H2O (R03026, EC 4.2.1.17). Catalysed by enoyl-CoA hydratase: LPA45_15460.
* (S)-3-Hydroxybutanoyl-CoA <=> Acetoacetyl-CoA. (S)-3-Hydroxybutanoyl-CoA + NAD+ <=> Acetoacetyl-CoA + NADH + H+ (R01975, EC 1.1.1.35). Catalysed by 3-hydroxyacyl-CoA dehydrogenase: LPA45_02165, LPA45_06840, LPA45_19635.
* Acetoacetyl-CoA <=> Acetyl-CoA. 2 Acetyl-CoA <=> CoA + Acetoacetyl-CoA (R00238, EC 2.3.1.16, 2.3.1.9). Catalysed by acetyl-CoA C-acetyltransferase: LPA45_00645, LPA45_06485, LPA45_06510, LPA45_18950, LPA45_19395; acetyl-CoA acyltransferase: LPA45_02170, LPA45_06850, LPA45_08605, LPA45_23515, LPA45_23930, LPA45_23960.
* Acetoacetyl-CoA <=> (R)-3-Hydroxybutanoyl-CoA. (R)-3-Hydroxybutanoyl-CoA + NADP+ <=> Acetoacetyl-CoA + NADPH + H+ (R01977, EC 1.1.1.36). Catalysed by acetoacetyl-CoA reductase: LPA45_06490, phbB (LPA45_09550), phbB (LPA45_34025).
* 5-Oxopentanoate <=> Glutarate. 5-Oxopentanoate + NAD+ + H2O <=> Glutarate + NADH + H+ (R02401, EC 1.2.1.20). Catalysed by succinate-semialdehyde dehydrogenase / glutarate-semialdehyde dehydrogenase: gabD (LPA45_18300), LPA45_20995, gabD (LPA45_22200), LPA45_28785, LPA45_32730.
* Glutarate <=> Glutaryl-CoA. Glutarate + Succinyl-CoA <=> Glutaryl-CoA + Succinate (R13035, EC 2.8.3.-). Catalysed by glutaryl-CoA transferase: LPA45_12740, LPA45_19380.
* Glutaryl-CoA <=> Crotonoyl-CoA. Glutaryl-CoA + Electron-transferring flavoprotein <=> Crotonoyl-CoA + Reduced electron-transferring flavoprotein + CO2 (R02488, EC 1.3.8.6). Catalysed by glutaryl-CoA dehydrogenase: LPA45_12975.
* D-Lysine <=> 6-Amino-2-oxohexanoate (R13034). Catalysed by D-lysine oxidase: LPA45_08220.
* Delta1-Piperideine-2-carboxylate <=> L-Pipecolate. L-Pipecolate + NADP+ <=> Delta1-Piperideine-2-carboxylate + NADPH + H+ (R02203, EC 1.5.1.1). Catalysed by 1-piperideine-2-carboxylate/1-pyrroline-2-carboxylate reductase [NAD(P)H]: LPA45_17425.
* L-2-Aminoadipate 6-semialdehyde <=> L-2-Aminoadipate (R13037). Catalysed by L-aminoadipate-semialdehyde dehydrogenase: LPA45_15785.
* Acetate <=> Acetyl-CoA. ATP + Acetate + CoA <=> AMP + Diphosphate + Acetyl-CoA (R00235, EC 6.2.1.1). Catalysed by acetyl-CoA synthetase: LPA45_05500, acs (LPA45_07655), acs (LPA45_11610), LPA45_21525.
* 10-Formyltetrahydrofolate <=> 5,10-Methenyltetrahydrofolate. 5,10-Methenyltetrahydrofolate + H2O <=> 10-Formyltetrahydrofolate + H+ (R01655, EC 3.5.4.9). Catalysed by methylenetetrahydrofolate dehydrogenase (NADP+) / methenyltetrahydrofolate cyclohydrolase: folD (LPA45_06165).
* 5,10-Methenyltetrahydrofolate <=> 5,10-Methylenetetrahydrofolate. 5,10-Methylenetetrahydrofolate + NADP+ <=> 5,10-Methenyltetrahydrofolate + NADPH (R01220, EC 1.5.1.5). Catalysed by methylenetetrahydrofolate dehydrogenase (NADP+) / methenyltetrahydrofolate cyclohydrolase: folD.
* 5,10-Methylenetetrahydrofolate <=> 5-Methyltetrahydrofolate. 5-Methyltetrahydrofolate + NAD+ <=> 5,10-Methylenetetrahydrofolate + NADH + H+ (R07168, EC 1.5.1.54). Catalysed by methylenetetrahydrofolate reductase (NADH): metF (LPA45_01005).
* Nicotinate <=> 6-Hydroxynicotinate. Nicotinate + H2O + 2 Ferricytochrome <=> 6-Hydroxynicotinate + 2 Ferrocytochrome + 2 H+ (R09473, EC 1.17.2.1). Catalysed by nicotinate dehydrogenase subunit A: LPA45_04175.
* Maleamate <=> Maleic acid. Maleic acid + Ammonia <=> Maleamate + H2O (R03540, EC 3.5.1.107). Catalysed by maleamate amidohydrolase: LPA45_04200, LPA45_23270, LPA45_32515.
* Maleic acid <=> Fumarate (R01087, EC 5.2.1.1). Catalysed by maleate isomerase: LPA45_00250, LPA45_04185, LPA45_23285, LPA45_32530.
* (2R)-3-Sulfolactate <=> 3-Sulfopyruvate. (2R)-3-Sulfolactate + NAD+ <=> 3-Sulfopyruvate + NADH + H+ (R07136, EC 1.1.1.37). Catalysed by malate dehydrogenase: LPA45_12145.
* 5-Carboxymethyl-2-hydroxymuconate <=> 5-Carboxy-2-oxohept-3-enedioate (R04379, EC 5.3.3.10). Catalysed by 5-carboxymethyl-2-hydroxymuconate isomerase: LPA45_20670.
* 2-Hydroxycyclohexane-1-carbonyl-CoA <=> 2-Oxocyclohexane-1-carbonyl-CoA. 2-Hydroxycyclohexane-1-carbonyl-CoA + NAD+ <=> 2-Oxocyclohexane-1-carbonyl-CoA + NADH + H+ (R05582, EC 1.1.1.-). Catalysed by 2-hydroxycyclohexanecarboxyl-CoA dehydrogenase: badH (LPA45_30060).
* D-Altronate <=> 2-Dehydro-3-deoxy-D-gluconate. D-Altronate <=> 2-Dehydro-3-deoxy-D-gluconate + H2O (R01540, EC 4.2.1.7). Catalysed by altronate dehydratase small subunit: LPA45_27390.
* 2-Dehydro-3-deoxy-D-gluconate <=> 2-Dehydro-3-deoxy-6-phospho-D-gluconate. ATP + 2-Dehydro-3-deoxy-D-gluconate <=> ADP + 2-Dehydro-3-deoxy-6-phospho-D-gluconate (R01541, EC 2.7.1.45). Catalysed by 2-dehydro-3-deoxygluconokinase: LPA45_20830.
* 3-Oxopropanoate <=> Acetyl-CoA. 3-Oxopropanoate + CoA + NAD+ <=> Acetyl-CoA + CO2 + NADH + H+ (R00705, EC 1.2.1.18, 1.2.1.27). Catalysed by malonate-semialdehyde dehydrogenase (acetylating) / methylmalonate-semialdehyde dehydrogenase: LPA45_01160, LPA45_17380, LPA45_20900.
* 3-Oxopropanoate <=> Acetyl-CoA. 3-Oxopropanoate + CoA + NADP+ <=> Acetyl-CoA + CO2 + NADPH + H+ (R00706, EC 1.2.1.18). Catalysed by malonate-semialdehyde dehydrogenase (acetylating) / methylmalonate-semialdehyde dehydrogenase: LPA45_01160, LPA45_17380, LPA45_20900.
* (S)-Malate <=> Pyruvate + CO2. (S)-Malate + NADP+ <=> Pyruvate + CO2 + NADPH + H+ (R00216, EC 1.1.1.40). Catalysed by malate dehydrogenase (oxaloacetate-decarboxylating)(NADP+): LPA45_04515, LPA45_14640.
* Benzene <=> Phenol. Benzene + Oxygen + NADH + H+ <=> Phenol + NAD+ + H2O (R10042, EC 1.14.13.244). Catalysed by phenol/toluene 2-monooxygenase (NADH) P3/A3: LPA45_24465; phenol/toluene 2-monooxygenase (NADH) P2/A2: LPA45_24470; phenol/toluene 2-monooxygenase (NADH) P4/A4: LPA45_24460; phenol/toluene 2-monooxygenase (NADH) P0/A0: LPA45_24480.
* Phenol <=> Catechol. Phenol + Oxygen + NADH + H+ <=> Catechol + NAD+ + H2O (R10043, EC 1.14.13.244). Catalysed by phenol/toluene 2-monooxygenase (NADH) P3/A3: LPA45_24465; phenol/toluene 2-monooxygenase (NADH) P2/A2: LPA45_24470; phenol/toluene 2-monooxygenase (NADH) P4/A4: LPA45_24460; phenol/toluene 2-monooxygenase (NADH) P0/A0: LPA45_24480.
* Thiosulfate <=> Sulfate. Thiosulfate + 5 H2O + 8 Ferricytochrome c <=> 2 Sulfate + 8 Ferrocytochrome c + 10 H+ (R10151). Catalysed by L-cysteine S-thiosulfotransferase: soxA (LPA45_16865); L-cysteine S-thiosulfotransferase: soxX (LPA45_16860); S-sulfosulfanyl-L-cysteine sulfohydrolase: soxB (LPA45_16850); sulfane dehydrogenase subunit SoxC: soxC (LPA45_16895), soxC (LPA45_28315); sulfur-oxidizing protein SoxY: soxY (LPA45_16880); sulfur-oxidizing protein SoxZ: soxZ (LPA45_16875); S-disulfanyl-L-cysteine oxidoreductase SoxD: LPA45_16890, LPA45_28320.
* Hydrogen sulfide <=> Sulfur. Hydrogen sulfide + 2 Ferricytochrome c <=> Sulfur + 2 Ferrocytochrome c + 2 H+ (R09499, EC 1.8.2.3). Catalysed by sulfide dehydrogenase [flavocytochrome c] flavoprotein chain: LPA45_16910.
* Acetaldehyde <=> Acetate. Acetaldehyde + NAD+ + H2O <=> Acetate + NADH + H+ (R00710, EC 1.2.1.3). Catalysed by aldehyde dehydrogenase (NAD+): LPA45_03630, LPA45_08260, LPA45_08830, LPA45_18325.
* Acetate <=> Acetyl-CoA. ATP + Acetate + CoA <=> ADP + Acetyl-CoA + Orthophosphate (R00229, EC 6.2.1.13). Catalysed by acetate---CoA ligase (ADP-forming): LPA45_18850, LPA45_19010, LPA45_19495, LPA45_29735.
* Acetaldehyde <=> Acetate. Acetaldehyde + NADP+ + H2O <=> Acetate + NADPH + H+ (R00711, EC 1.2.1.-). Catalysed by aldehyde dehydrogenase: LPA45_29005.
* Glycolate <=> Glyoxylate. Glycolate + NADP+ <=> Glyoxylate + NADPH + H+ (R00465, EC 1.1.1.79). Catalysed by glyoxylate/hydroxypyruvate/2-ketogluconate reductase: LPA45_11910.
* Glycolate <=> Glyoxylate. Glycolate + Oxygen <=> Glyoxylate + Hydrogen peroxide (R00475, EC 1.1.3.15). Catalysed by glycolate dehydrogenase FAD-linked subunit: LPA45_14350; glycolate dehydrogenase FAD-binding subunit: glcE (LPA45_14360); glycolate dehydrogenase iron-sulfur subunit: glcF (LPA45_14365).
* Glycolate <=> Glyoxylate. Glycolate + Acceptor <=> Glyoxylate + Reduced acceptor (R00476, EC 1.1.99.14). Catalysed by glycolate dehydrogenase FAD-linked subunit: LPA45_14350; glycolate dehydrogenase FAD-binding subunit: glcE; glycolate dehydrogenase iron-sulfur subunit: glcF.
* Succinate <=> Succinyl-CoA. Succinyl-CoA + Acetate <=> Acetyl-CoA + Succinate (R10343, EC 2.8.3.18). Catalysed by succinyl-CoA:acetate CoA-transferase: LPA45_06110.
* Fumarate + Acetoacetate <=> 4-Fumarylacetoacetate. Acetoacetate + Fumarate <=> 4-Fumarylacetoacetate + H2O (R01364, EC 3.7.1.2). Catalysed by fumarylacetoacetase: fahA (LPA45_30195); fumarylacetoacetate (FAA) hydrolase: LPA45_00510.
* (S)-Malate <=> Glyoxylate. (S)-Malate + CoA <=> Acetyl-CoA + H2O + Glyoxylate (R00472, EC 2.3.3.9). Catalysed by malate synthase: aceB (LPA45_09800).
* Pyruvate <=> Phosphoenolpyruvate. ATP + Pyruvate <=> ADP + Phosphoenolpyruvate (R00200, EC 2.7.1.40). Catalysed by pyruvate kinase: pyk (LPA45_02745), pyk (LPA45_17055), pyk (LPA45_24745).
* Phosphoenolpyruvate <=> 3-Phosphonopyruvate (R00661, EC 5.4.2.9). Catalysed by phosphoenolpyruvate phosphomutase: aepX (LPA45_31260).
* 3-Phosphonopyruvate <=> Phosphonoacetaldehyde. 3-Phosphonopyruvate <=> Phosphonoacetaldehyde + CO2 (R04053, EC 4.1.1.82). Catalysed by phosphonopyruvate decarboxylase: aepY (LPA45_31265).
* Phosphonoacetate <=> Acetate. Phosphonoacetate + H2O <=> Acetate + Orthophosphate (R00318, EC 3.11.1.2). Catalysed by phosphonoacetate hydrolase: phnA (LPA45_03300), phnA (LPA45_29045).
* Pyruvate <=> Acetyl-CoA. Pyruvate + CoA + NAD+ <=> Acetyl-CoA + CO2 + NADH + H+ (R00209, EC 1.2.1.104). Catalysed by pyruvate dehydrogenase E1 component: aceE (LPA45_06185), mdeB (LPA45_24820); dihydrolipoyl dehydrogenase: lpdA (LPA45_06200), lpdA (LPA45_10640), LPA45_21570; pyruvate dehydrogenase E2 component (dihydrolipoyllysine-residue acetyltransferase): aceF (LPA45_06190), LPA45_25550.
* Pyruvate + Succinate semialdehyde <=> 2,4-Dihydroxyhept-2-enedioate. Succinate semialdehyde + Pyruvate <=> 2,4-Dihydroxyhept-2-enedioate (R01647, EC 4.1.2.52). Catalysed by 4-hydroxy-2-oxoheptanedioate aldolase: hpaI (LPA45_20990).
* Succinate semialdehyde <=> Succinate. Succinate semialdehyde + NAD+ + H2O <=> Succinate + NADH + H+ (R00713, EC 1.2.1.16). Catalysed by succinate-semialdehyde dehydrogenase / glutarate-semialdehyde dehydrogenase: gabD, LPA45_20995, LPA45_28785, LPA45_32730.
* Succinate semialdehyde <=> Succinate. Succinate semialdehyde + NADP+ + H2O <=> Succinate + NADPH + H+ (R00714, EC 1.2.1.16, 1.2.1.79). Catalysed by succinate-semialdehyde dehydrogenase / glutarate-semialdehyde dehydrogenase: gabD, LPA45_20995, LPA45_28785, LPA45_32730.
* (S)-3-Hydroxybutanoyl-CoA <=> Acetoacetyl-CoA. (S)-3-Hydroxybutanoyl-CoA + NADP+ <=> Acetoacetyl-CoA + NADPH + H+ (R01976, EC 1.1.1.157). Catalysed by 3-hydroxybutyryl-CoA dehydrogenase: LPA45_01205, LPA45_05025, LPA45_17910.
* 3-Methyl-cis,cis-hexadienedioate <=> 3-Methylmuconolactone (R09229, EC 5.5.1.1). Catalysed by muconate cycloisomerase: LPA45_09650.
* Oxaloacetate <=> Phosphoenolpyruvate. GTP + Oxaloacetate <=> GDP + Phosphoenolpyruvate + CO2 (R00431, EC 4.1.1.32). Catalysed by phosphoenolpyruvate carboxykinase (GTP): LPA45_17620.
* Oxaloacetate <=> Phosphoenolpyruvate. ITP + Oxaloacetate <=> IDP + Phosphoenolpyruvate + CO2 (R00726, EC 4.1.1.32). Catalysed by phosphoenolpyruvate carboxykinase (GTP): LPA45_17620.
* Adipyl-CoA <=> 5-Carboxy-2-pentenoyl-CoA. Adipyl-CoA + FAD <=> 5-Carboxy-2-pentenoyl-CoA + FADH2 (R06943, EC 1.3.99.-). Catalysed by acyl-CoA dehydrogenase: LPA45_14980, LPA45_19385, LPA45_26315.
* L-Glutamate <=> L-Glutamine. 2 L-Glutamate + NADP+ <=> L-Glutamine + 2-Oxoglutarate + NADPH + H+ (R00114, EC 1.4.1.13). Catalysed by glutamate synthase (NADPH) large chain: LPA45_16185; glutamate synthase (NADPH) small chain: LPA45_16180.
* L-Glutamate <=> 2-Oxoglutarate. L-Glutamate + NAD+ + H2O <=> 2-Oxoglutarate + Ammonia + NADH + H+ (R00243, EC 1.4.1.2, 1.4.1.3). Catalysed by glutamate dehydrogenase (NAD(P)+): LPA45_02205; glutamate dehydrogenase: LPA45_06100.
* 2-Oxoglutarate <=> Succinyl-CoA. 2-Oxoglutarate + CoA + NAD+ <=> Succinyl-CoA + CO2 + NADH + H+ (R08549, EC 1.2.1.105). Catalysed by 2-oxoglutarate dehydrogenase E1 component: LPA45_10650; dihydrolipoyl dehydrogenase: lpdA, LPA45_21570; 2-oxoglutarate dehydrogenase E2 component (dihydrolipoamide succinyltransferase): odhB (LPA45_10645).
* 4-Aminobutanoate <=> Succinate semialdehyde. 4-Aminobutanoate + 2-Oxoglutarate <=> Succinate semialdehyde + L-Glutamate (R01648, EC 2.6.1.19). Catalysed by 4-aminobutyrate aminotransferase: gabT (LPA45_22205).
* L-Glutamate <=> L-Glutamyl-tRNA(Glu). tRNA(Glu) + L-Glutamate + ATP <=> L-Glutamyl-tRNA(Glu) + Diphosphate + AMP (R05578, EC 6.1.1.17). Catalysed by glutamyl-tRNA synthetase: gltX (LPA45_11050).
* L-Glutamyl-tRNA(Glu) <=> (S)-4-Amino-5-oxopentanoate. L-Glutamyl-tRNA(Glu) + NADPH + H+ <=> (S)-4-Amino-5-oxopentanoate + tRNA(Glu) + NADP+ (R04109, EC 1.2.1.70). Catalysed by glutamyl-tRNA reductase: hemA (LPA45_15750).
* (S)-4-Amino-5-oxopentanoate <=> 5-Aminolevulinate. 5-Aminolevulinate <=> (S)-4-Amino-5-oxopentanoate (R02272, EC 5.4.3.8). Catalysed by glutamate-1-semialdehyde 2,1-aminomutase: hemL (LPA45_03575).
* 5-Aminolevulinate <=> Porphobilinogen. 2 5-Aminolevulinate <=> Porphobilinogen + 2 H2O (R00036, EC 4.2.1.24). Catalysed by porphobilinogen synthase: hemB (LPA45_16300).
* Porphobilinogen <=> Hydroxymethylbilane. 4 Porphobilinogen + H2O <=> Hydroxymethylbilane + 4 Ammonia (R00084, EC 2.5.1.61). Catalysed by hydroxymethylbilane synthase: hemC (LPA45_13505).
* Uroporphyrinogen III <=> Precorrin 2. 2 S-Adenosyl-L-methionine + Uroporphyrinogen III <=> 2 S-Adenosyl-L-homocysteine + Precorrin 2 (R03194, EC 2.1.1.107). Catalysed by uroporphyrin-III C-methyltransferase: cobA (LPA45_13840), cobA (LPA45_27980).
* Isocitrate <=> Glyoxylate. Isocitrate <=> Succinate + Glyoxylate (R00479, EC 4.1.3.1). Catalysed by isocitrate/methylisocitrate lyase: aceA, LPA45_18685.
* 3-Phospho-D-glycerate <=> 3-Phosphonooxypyruvate. 3-Phospho-D-glycerate + NAD+ <=> 3-Phosphonooxypyruvate + NADH + H+ (R01513, EC 1.1.1.95). Catalysed by D-3-phosphoglycerate dehydrogenase / 2-oxoglutarate reductase: LPA45_17625, serA (LPA45_23145).
* Glycerone phosphate <=> Methylglyoxal. Glycerone phosphate <=> Methylglyoxal + Orthophosphate (R01016, EC 4.2.3.3). Catalysed by methylglyoxal synthase: LPA45_04235.
* D-Ribose 5-phosphate <=> 5-Phospho-alpha-D-ribose 1-diphosphate. ATP + D-Ribose 5-phosphate <=> AMP + 5-Phospho-alpha-D-ribose 1-diphosphate (R01049, EC 2.7.6.1). Catalysed by ribose-phosphate pyrophosphokinase: LPA45_01655.
* N6-Hydroxy-L-lysine <=> N6-Acetyl-N6-hydroxy-L-lysine. Acetyl-CoA + N6-Hydroxy-L-lysine <=> CoA + N6-Acetyl-N6-hydroxy-L-lysine (R03168, EC 2.3.1.102). Catalysed by acetyl CoA:N6-hydroxylysine acetyl transferase: LPA45_30135.
* D-Lysine <=> 6-Amino-2-oxohexanoate. D-Lysine + 2-Oxo acid <=> 6-Amino-2-oxohexanoate + D-Amino acid (R02851, EC 2.6.1.21). Catalysed by D-alanine transaminase: LPA45_11585.
* Delta1-Piperideine-2-carboxylate <=> L-Pipecolate. L-Pipecolate + NAD+ <=> Delta1-Piperideine-2-carboxylate + NADH + H+ (R02201, EC 1.5.1.1). Catalysed by 1-piperideine-2-carboxylate/1-pyrroline-2-carboxylate reductase [NAD(P)H]: LPA45_17425.
* L-Serine <=> O-Acetyl-L-serine. L-Serine + Acetyl-CoA <=> O-Acetyl-L-serine + CoA (R00586, EC 2.3.1.30). Catalysed by serine O-acetyltransferase: cysE (LPA45_05600).
* L-Serine <=> 5,10-Methylenetetrahydromethanopterin. L-Serine + 5,6,7,8-Tetrahydromethanopterin <=> 5,10-Methylenetetrahydromethanopterin + Glycine + H2O (R09099, EC 2.1.2.1). Catalysed by glycine hydroxymethyltransferase: LPA45_13055.
* 2-Phospho-D-glycerate <=> 3-Phospho-D-glycerate (R01518, EC 5.4.2.11). Catalysed by 2,3-bisphosphoglycerate-dependent phosphoglycerate mutase: gpmA (LPA45_01450); 2,3-bisphosphoglycerate-dependent phosphoglycerate mutase: LPA45_02325.
* alpha-D-Glucose 6-phosphate <=> beta-D-Fructose 6-phosphate (R02740, EC 5.3.1.9). Catalysed by glucose-6-phosphate isomerase: pgi.
* Homogentisate <=> 4-Maleylacetoacetate. Homogentisate + Oxygen <=> 4-Maleylacetoacetate (R02519, EC 1.13.11.5). Catalysed by homogentisate 1,2-dioxygenase: hmgA (LPA45_30190).
* 4-Maleylacetoacetate <=> 4-Fumarylacetoacetate (R03181, EC 5.2.1.2). Catalysed by maleylacetoacetate isomerase: maiA (LPA45_01605), maiA (LPA45_22295).
* 2,5-Dihydroxybenzoate <=> Maleylpyruvate. 2,5-Dihydroxybenzoate + Oxygen <=> Maleylpyruvate (R02656, EC 1.13.11.4). Catalysed by gentisate 1,2-dioxygenase: gtdA (LPA45_22305).
* 3-Fumarylpyruvate <=> Fumarate + Pyruvate. 3-Fumarylpyruvate + H2O <=> Fumarate + Pyruvate (R01085, EC 3.7.1.20). Catalysed by fumarylpyruvate hydrolase: LPA45_01600, LPA45_22300.
* 4-Hydroxybenzoate <=> Phenol. 4-Hydroxybenzoate <=> Phenol + CO2 (R01238, EC 4.1.1.61). Catalysed by flavin prenyltransferase: LPA45_15775.
* 3,4-Dihydroxybenzoate <=> 3-Carboxy-cis,cis-muconate. 3,4-Dihydroxybenzoate + Oxygen <=> 3-Carboxy-cis,cis-muconate (R01631, EC 1.13.11.3). Catalysed by protocatechuate 3,4-dioxygenase, alpha subunit: pcaG (LPA45_27905); protocatechuate 3,4-dioxygenase, beta subunit: pcaH (LPA45_27900).
* Formate <=> CO2. Formate + NAD+ <=> H+ + CO2 + NADH (R00519, EC 1.17.1.9). Catalysed by formate dehydrogenase major subunit: fdhF (LPA45_03025), LPA45_13580, fdhF (LPA45_30040); formate dehydrogenase iron-sulfur subunit: LPA45_03020, fdh3B (LPA45_13575); formate dehydrogenase subunit delta: LPA45_03035; formate dehydrogenase subunit gamma: LPA45_03015, LPA45_13565; formate dehydrogenase beta subunit: LPA45_30035.
* 4-Hydroxybenzoate <=> 3,4-Dihydroxybenzoate. 4-Hydroxybenzoate + Oxygen + NADPH + H+ <=> 3,4-Dihydroxybenzoate + NADP+ + H2O (R01298, EC 1.14.13.2). Catalysed by p-hydroxybenzoate 3-monooxygenase: pobA (LPA45_27925).
* Benzoyl-CoA <=> 2,3-Epoxy-2,3-dihydrobenzoyl-CoA. Benzoyl-CoA + NADPH + H+ + Oxygen <=> 2,3-Epoxy-2,3-dihydrobenzoyl-CoA + NADP+ + H2O (R09555, EC 1.14.13.208). Catalysed by benzoyl-CoA 2,3-epoxidase subunit A: boxA (LPA45_06340), boxA (LPA45_29190); benzoyl-CoA 2,3-epoxidase subunit B: boxB (LPA45_06345), boxB (LPA45_29185).
* 4-Hydroxybenzoate <=> 4-Hydroxybenzoyl-CoA. 4-Hydroxybenzoyl-CoA + H2O <=> 4-Hydroxybenzoate + CoA (R01301, EC 3.1.2.23). Catalysed by 4-hydroxybenzoyl-CoA thioesterase: LPA45_11350.
* Benzoate <=> Benzoyl-CoA. ATP + Benzoate + CoA <=> AMP + Diphosphate + Benzoyl-CoA (R01422, EC 6.2.1.25). Catalysed by benzoate-CoA ligase: LPA45_06360, LPA45_29160.
* 3-Hydroxybenzoate <=> 2,5-Dihydroxybenzoate. 3-Hydroxybenzoate + Oxygen + NADH + H+ <=> 2,5-Dihydroxybenzoate + NAD+ + H2O (R02589, EC 1.14.13.24). Catalysed by 3-hydroxybenzoate 6-monooxygenase: LPA45_22290.
* 2,3-Dihydroxytoluene <=> 2-Hydroxy-6-keto-2,4-heptadienoate. 2,3-Dihydroxytoluene + Oxygen <=> 2-Hydroxy-6-keto-2,4-heptadienoate (R04089, EC 1.13.11.2). Catalysed by catechol 2,3-dioxygenase: LPA45_24445.
* S-(Hydroxymethyl)glutathione <=> S-Formylglutathione. S-(Hydroxymethyl)glutathione + NAD+ <=> S-Formylglutathione + NADH + H+ (R06983, EC 1.1.1.284). Catalysed by S-(hydroxymethyl)glutathione dehydrogenase / alcohol dehydrogenase: LPA45_20870, LPA45_26635.
* S-Formylglutathione <=> Formate. S-Formylglutathione + H2O <=> Formate + Glutathione (R00527, EC 3.1.2.12). Catalysed by S-formylglutathione hydrolase: fghA (LPA45_20875).
* Toluene <=> o-Cresol. Toluene + Oxygen + NADH + H+ <=> o-Cresol + NAD+ + H2O (R03560, EC 1.14.13.243). Catalysed by phenol/toluene 2-monooxygenase (NADH) P3/A3: LPA45_24465; phenol/toluene 2-monooxygenase (NADH) P2/A2: LPA45_24470; phenol/toluene 2-monooxygenase (NADH) P4/A4: LPA45_24460; phenol/toluene 2-monooxygenase (NADH) P0/A0: LPA45_24480.
* o-Cresol <=> 2,3-Dihydroxytoluene. o-Cresol + Oxygen + NADH + H+ <=> 2,3-Dihydroxytoluene + NAD+ + H2O (R03608, EC 1.14.13.243). Catalysed by phenol/toluene 2-monooxygenase (NADH) P3/A3: LPA45_24465; phenol/toluene 2-monooxygenase (NADH) P2/A2: LPA45_24470; phenol/toluene 2-monooxygenase (NADH) P4/A4: LPA45_24460; phenol/toluene 2-monooxygenase (NADH) P0/A0: LPA45_24480.
* D-Gluconic acid <=> 6-Phospho-D-gluconate. ATP + D-Gluconic acid <=> ADP + 6-Phospho-D-gluconate (R01737, EC 2.7.1.12). Catalysed by gluconokinase: LPA45_05425.
* D-Gluconic acid <=> 2-Keto-D-gluconic acid. D-Gluconic acid + NADP+ <=> 2-Keto-D-gluconic acid + NADPH + H+ (R01739, EC 1.1.1.215). Catalysed by glyoxylate/hydroxypyruvate/2-ketogluconate reductase: LPA45_11910.
* L-Aspartate 4-semialdehyde <=> (2S,4S)-4-Hydroxy-2,3,4,5-tetrahydrodipicolinate. L-Aspartate 4-semialdehyde + Pyruvate <=> (2S,4S)-4-Hydroxy-2,3,4,5-tetrahydrodipicolinate + H2O (R10147, EC 4.3.3.7). Catalysed by 4-hydroxy-tetrahydrodipicolinate synthase: dapA (LPA45_05535).
* Pimeloyl-CoA <=> 6-Carboxyhex-2-enoyl-CoA. Pimeloyl-CoA + NAD+ <=> 6-Carboxyhex-2-enoyl-CoA + NADH + H+ (R05311, EC 1.3.1.62). Catalysed by pimeloyl-CoA dehydrogenase large subunit: LPA45_04845, LPA45_23880; pimeloyl-CoA dehydrogenase small subunit: LPA45_23550, LPA45_23885.
* 3-Hydroxypimeloyl-CoA <=> 3-Oxopimeloyl-CoA. 3-Hydroxypimeloyl-CoA + NAD+ <=> 3-Oxopimeloyl-CoA + NADH + H+ (R05305, EC 1.1.1.35). Catalysed by 3-hydroxyacyl-CoA dehydrogenase: LPA45_02165, LPA45_06840, LPA45_19635.
* 3-Oxopimeloyl-CoA <=> Glutaryl-CoA. 3-Oxopimeloyl-CoA + CoA <=> Glutaryl-CoA + Acetyl-CoA (R05586, EC 2.3.1.16). Catalysed by acetyl-CoA acyltransferase: LPA45_02170, LPA45_06850, LPA45_08605, LPA45_23515, LPA45_23930, LPA45_23960.
* Xanthine <=> Urate. Xanthine + NAD+ + H2O <=> Urate + NADH + H+ (R02103, EC 1.17.1.4). Catalysed by xanthine dehydrogenase small subunit: xdhA (LPA45_04595); xanthine dehydrogenase large subunit: xdhB (LPA45_04590).
* 5-Hydroxyisourate <=> 5-Hydroxy-2-oxo-4-ureido-2,5-dihydro-1H-imidazole-5-carboxylate. 5-Hydroxyisourate + H2O <=> 5-Hydroxy-2-oxo-4-ureido-2,5-dihydro-1H-imidazole-5-carboxylate (R06601, EC 3.5.2.17). Catalysed by 5-hydroxyisourate hydrolase: uraH (LPA45_04550), uraH (LPA45_20465).
* (S)-Allantoin <=> Allantoate. (S)-Allantoin + H2O <=> Allantoate (R02425, EC 3.5.2.5). Catalysed by allantoinase: puuE (LPA45_04535), puuE (LPA45_26590).
* Urea <=> HCO3- + Ammonia. Urea + 2 H2O <=> HCO3- + 2 Ammonia (R13420, EC 3.5.1.5). Catalysed by urease subunit alpha: ureC (LPA45_04935); urease subunit beta: LPA45_04930; urease subunit gamma: LPA45_04920.
* Ammonia <=> L-Glutamine. ATP + L-Glutamate + Ammonia <=> ADP + Orthophosphate + L-Glutamine (R00253, EC 6.3.1.2). Catalysed by glutamine synthetase: glnA (LPA45_22980).
* Allantoate <=> (S)-Ureidoglycine. Allantoate + H2O <=> (S)-Ureidoglycine + Ammonia + CO2 (R02423, EC 3.5.3.9). Catalysed by allantoate deiminase: LPA45_16975.
* (S)-Allantoin <=> (R)(-)-Allantoin (R03925, EC 5.1.99.3). Catalysed by allantoin racemase: LPA45_14245, LPA45_26595.
* Urate <=> 5-Hydroxyisourate. Urate + NADH + H+ + Oxygen <=> 5-Hydroxyisourate + NAD+ + H2O (R09514, EC 1.14.13.113). Catalysed by FAD-dependent urate hydroxylase: LPA45_07085.
* Acrylic acid <=> Acrylamide. Acrylic acid + Ammonia <=> Acrylamide + H2O (R05551, EC 3.5.1.4). Catalysed by amidase: LPA45_06625, LPA45_08205, LPA45_27835, LPA45_29445.
* Sulfate <=> Adenylyl sulfate. ADP + Sulfate <=> Orthophosphate + Adenylyl sulfate (R00530, EC 2.7.7.5). Catalysed by sulfate adenylyltransferase (ADP) / ATP adenylyltransferase: LPA45_09560.
* O-Succinyl-L-homoserine + Hydrogen sulfide <=> L-Homocysteine + Succinate (R01288, EC 2.5.1.-). Catalysed by O-succinylhomoserine sulfhydrylase: LPA45_12000.
* Methanethiol <=> Hydrogen sulfide. Methanethiol + Oxygen + H2O <=> Hydrogen sulfide + Formaldehyde + Hydrogen peroxide (R01851, EC 1.8.3.4). Catalysed by methanethiol oxidase: LPA45_21765.
* Anthranilate <=> Anthraniloyl-CoA. ATP + Anthranilate + CoA <=> AMP + Diphosphate + Anthraniloyl-CoA (R00982, EC 6.2.1.32). Catalysed by 2-aminobenzoate-CoA ligase: LPA45_11355.
* Anthraniloyl-CoA <=> 2-Amino-5-oxocyclohex-1-enecarbonyl-CoA. Anthraniloyl-CoA + Oxygen + 2 NADH + 2 H+ <=> 2-Amino-5-oxocyclohex-1-enecarbonyl-CoA + H2O + 2 NAD+ (R03998, EC 1.14.13.40). Catalysed by anthraniloyl-CoA monooxygenase: LPA45_11375.
* Anthraniloyl-CoA <=> 2-Amino-5-oxocyclohex-1-enecarbonyl-CoA. Anthraniloyl-CoA + Oxygen + 2 NADPH + 2 H+ <=> 2-Amino-5-oxocyclohex-1-enecarbonyl-CoA + H2O + 2 NADP+ (R03999, EC 1.14.13.40). Catalysed by anthraniloyl-CoA monooxygenase: LPA45_11375.
* Thiosulfate <=> Sulfite. Thiosulfate + Cyanide ion <=> Sulfite + Thiocyanate (R01931, EC 2.8.1.1). Catalysed by thiosulfate/3-mercaptopyruvate sulfurtransferase: LPA45_12605.
* Parapyruvate <=> Pyruvate. Parapyruvate <=> 2 Pyruvate (R00008, EC 4.1.3.17). Catalysed by 4-hydroxy-4-methyl-2-oxoglutarate aldolase: ligK (LPA45_26485).
* D-Glucose 1-phosphate <=> UDP-glucose. UTP + D-Glucose 1-phosphate <=> Diphosphate + UDP-glucose (R00289, EC 2.7.7.9). Catalysed by UTP--glucose-1-phosphate uridylyltransferase: galU (LPA45_12680).
* UDP-glucose <=> UDP-glucuronate. UDP-glucose + H2O + 2 NAD+ <=> UDP-glucuronate + 2 NADH + 2 H+ (R00286, EC 1.1.1.22). Catalysed by UDPglucose 6-dehydrogenase: LPA45_03920.
* 4-Carboxy-4-hydroxy-2-oxoadipate <=> Pyruvate + Oxaloacetate. 4-Carboxy-4-hydroxy-2-oxoadipate <=> Oxaloacetate + Pyruvate (R00350, EC 4.1.3.17). Catalysed by 4-hydroxy-4-methyl-2-oxoglutarate aldolase: ligK.
* O-Phospho-L-serine <=> L-Serine. O-Phospho-L-serine + H2O <=> L-Serine + Orthophosphate (R00582, EC 3.1.3.3). Catalysed by phosphoserine phosphatase: serB (LPA45_06545).

This pathway is Microbial metabolism in diverse environments - Cupriavidus sp. Agwp_2.
KEGG pathway cupa01120
